One subsystem of modelKMX_Humantransferin (edkerk/pcSecYeastSpecies), a genome-scale metabolic model of an organism or community that the file does not name: 21470 reactions and 269 genes (part 31 of 97).
The model file names no subsystems; reactions are grouped by the subsystem or pathway that their identifiers have in BiGG, VMH, KEGG or MetaCyc, so a group may be only a fragment of its pathway.

4624. KLMA_80062_M8_COPII_TransM_ERGL1B_sec_Sec12p_Sar1p_Sec23p_Sec24p_Bet1p_Bos1p_complex Pre budding complex forming for soluble proteins
   H2O[endoplasmic reticulum] + GTP [endoplasmic reticulum] + KLMA_80062_M8 [endoplasmic reticulum] -> H+[endoplasmic reticulum] + GDP [endoplasmic reticulum] + phosphate [endoplasmic reticulum] + KLMA_80062_M8_COP_coated [endoplasmic reticulum]

4625. KLMA_80062_M8_COPII_common_ERGLA_Sec12p_Sar1p_Sec23p_Sec24p_Erv29p COPII formation
   KLMA_80062_M8_COP_coated [endoplasmic reticulum] -> KLMA 80062 M8 COP coated [cytoplasm]

4626. KLMA_80062_M8_COPII_common_ERGLA_Ypt1p_Uso1p_bug1p_Bet3p_Bet5p_Trs20p_Trs23p_Trs31p_Trs33p COPII fusion
   H2O [cytoplasm] + GTP [cytoplasm] + KLMA 80062 M8 COP coated [cytoplasm] -> H+ [cytoplasm] + phosphate [cytoplasm] + GDP [cytoplasm] + KLMA 80062 M8[Golgi] [Golgi]

4627. KLMA 80062 M9 ERAD misfold sec Kar2p complex
   19 H2O[endoplasmic reticulum] + 19 ATP [endoplasmic reticulum] + KLMA_80062_M9 [endoplasmic reticulum] -> 19 H+[endoplasmic reticulum] + 19 phosphate [endoplasmic reticulum] + 19 ADP [endoplasmic reticulum] + KLMA_80062_M9_misf [endoplasmic reticulum]

4628. KLMA_80062_M9_ER demanosylation_s_ERAD3A_sec_Mns1p_complex
   H2O[endoplasmic reticulum] + KLMA_80062_M9_misf_G1 [endoplasmic reticulum] -> D-mannose [endoplasmic reticulum] + KLMA_80062_M9_misf_G2 [endoplasmic reticulum]

4629. KLMA_80062_M9_ERNG_FL_NG_Htm1p_Pdi1P complex ER demanosylation
   H2O[endoplasmic reticulum] + KLMA_80062_M9_misf_G2 [endoplasmic reticulum] -> D-mannose [endoplasmic reticulum] + KLMA_80062_M9_misf_G3 [endoplasmic reticulum]

4630. KLMA 80062 M9 cycle accumulation sec acc kar2p complex
   190 H2O[endoplasmic reticulum] + 190 ATP [endoplasmic reticulum] + KLMA_80062_M9_misf2 [endoplasmic reticulum] -> 190 H+[endoplasmic reticulum] + 190 phosphate [endoplasmic reticulum] + 190 ADP [endoplasmic reticulum] + KLMA_80062_M9_misfolding_acc [endoplasmic reticulum]

4631. KLMA 80063 OG M1 ERAD misfold sec Kar2p complex
   14 H2O[endoplasmic reticulum] + 14 ATP [endoplasmic reticulum] + KLMA_80063_OG_M1 [endoplasmic reticulum] -> 14 H+[endoplasmic reticulum] + 14 phosphate [endoplasmic reticulum] + 14 ADP [endoplasmic reticulum] + KLMA_80063_OG_M1_misf [endoplasmic reticulum]

4632. KLMA 80063 OG M1 cycle accumulation sec acc kar2p complex
   140 H2O[endoplasmic reticulum] + 140 ATP [endoplasmic reticulum] + KLMA_80063_OG_M1_misf2 [endoplasmic reticulum] -> 140 H+[endoplasmic reticulum] + 140 phosphate [endoplasmic reticulum] + 140 ADP [endoplasmic reticulum] + KLMA_80063_OG_M1_misfolding_acc [endoplasmic reticulum]

4633. KLMA_80063_OG_M1_COPII_TransM_ERGL1B_sec_Sec12p_Sar1p_Sec23p_Sec24p_Bet1p_Bos1p_complex Pre budding complex forming for soluble proteins
   H2O[endoplasmic reticulum] + GTP [endoplasmic reticulum] + KLMA_80063_OG_M1 [endoplasmic reticulum] -> H+[endoplasmic reticulum] + GDP [endoplasmic reticulum] + phosphate [endoplasmic reticulum] + KLMA_80063_OG_M1_COP_coated [endoplasmic reticulum]

4634. KLMA_80063_OG_M1_COPII_common_ERGLA_Sec12p_Sar1p_Sec23p_Sec24p_Erv29p COPII formation
   KLMA_80063_OG_M1_COP_coated [endoplasmic reticulum] -> KLMA 80063 OG M1 COP coated [cytoplasm]

4635. KLMA_80063_OG_M1_COPII_common_ERGLA_Ypt1p_Uso1p_bug1p_Bet3p_Bet5p_Trs20p_Trs23p_Trs31p_Trs33p COPII fusion
   H2O [cytoplasm] + GTP [cytoplasm] + KLMA 80063 OG M1 COP coated [cytoplasm] -> H+ [cytoplasm] + phosphate [cytoplasm] + GDP [cytoplasm] + KLMA 80063 OG M1[Golgi] [Golgi]

4636. KLMA_80064_ERNG_FLI_NG_Cwh41p_complex ER Glycan trimming I
   H2O[endoplasmic reticulum] + KLMA_80064_G3M9 [endoplasmic reticulum] -> D-glucose[endoplasmic reticulum] + KLMA_80064_G2M9 [endoplasmic reticulum]

4637. KLMA_80064_ERNG_FLII_NG_Rot2p_complex ER Glycan trimming II
   H2O[endoplasmic reticulum] + KLMA_80064_G2M9 [endoplasmic reticulum] -> D-glucose[endoplasmic reticulum] + KLMA_80064_G1M9 [endoplasmic reticulum]

4638. KLMA_80064_ERNG_FLIII_NG_Rot2p_complex ER Glycan trimming III
   H2O[endoplasmic reticulum] + KLMA_80064_G1M9 [endoplasmic reticulum] -> D-glucose[endoplasmic reticulum] + KLMA_80064_M9 [endoplasmic reticulum]

4639. KLMA_80064_ERNG_FLIV_NG_Mns1p_complex ER demanosylation I
   H2O[endoplasmic reticulum] + KLMA_80064_M9 [endoplasmic reticulum] -> D-mannose [endoplasmic reticulum] + KLMA_80064_M8 [endoplasmic reticulum]

4640. KLMA_80064_M8_COPII_TransM_ERGL1B_sec_Sec12p_Sar1p_Sec23p_Sec24p_Bet1p_Bos1p_complex Pre budding complex forming for soluble proteins
   H2O[endoplasmic reticulum] + GTP [endoplasmic reticulum] + KLMA_80064_M8 [endoplasmic reticulum] -> H+[endoplasmic reticulum] + GDP [endoplasmic reticulum] + phosphate [endoplasmic reticulum] + KLMA_80064_M8_COP_coated [endoplasmic reticulum]

4641. KLMA_80064_M8_COPII_common_ERGLA_Sec12p_Sar1p_Sec23p_Sec24p_Erv29p COPII formation
   KLMA_80064_M8_COP_coated [endoplasmic reticulum] -> KLMA 80064 M8 COP coated [cytoplasm]

4642. KLMA_80064_M8_COPII_common_ERGLA_Ypt1p_Uso1p_bug1p_Bet3p_Bet5p_Trs20p_Trs23p_Trs31p_Trs33p COPII fusion
   H2O [cytoplasm] + GTP [cytoplasm] + KLMA 80064 M8 COP coated [cytoplasm] -> H+ [cytoplasm] + phosphate [cytoplasm] + GDP [cytoplasm] + KLMA 80064 M8[Golgi] [Golgi]

4643. KLMA 80064 M9 ERAD misfold sec Kar2p complex
   19 H2O[endoplasmic reticulum] + 19 ATP [endoplasmic reticulum] + KLMA_80064_M9 [endoplasmic reticulum] -> 19 H+[endoplasmic reticulum] + 19 phosphate [endoplasmic reticulum] + 19 ADP [endoplasmic reticulum] + KLMA_80064_M9_misf [endoplasmic reticulum]

4644. KLMA_80064_M9_ER demanosylation_s_ERAD3A_sec_Mns1p_complex
   H2O[endoplasmic reticulum] + KLMA_80064_M9_misf_G1 [endoplasmic reticulum] -> D-mannose [endoplasmic reticulum] + KLMA_80064_M9_misf_G2 [endoplasmic reticulum]

4645. KLMA_80064_M9_ERNG_FL_NG_Htm1p_Pdi1P complex ER demanosylation
   H2O[endoplasmic reticulum] + KLMA_80064_M9_misf_G2 [endoplasmic reticulum] -> D-mannose [endoplasmic reticulum] + KLMA_80064_M9_misf_G3 [endoplasmic reticulum]

4646. KLMA 80064 M9 cycle accumulation sec acc kar2p complex
   190 H2O[endoplasmic reticulum] + 190 ATP [endoplasmic reticulum] + KLMA_80064_M9_misf2 [endoplasmic reticulum] -> 190 H+[endoplasmic reticulum] + 190 phosphate [endoplasmic reticulum] + 190 ADP [endoplasmic reticulum] + KLMA_80064_M9_misfolding_acc [endoplasmic reticulum]

4647. KLMA 80068 ERAD misfold sec Kar2p complex
   8 H2O[endoplasmic reticulum] + 8 ATP [endoplasmic reticulum] + KLMA_80068 [endoplasmic reticulum] -> 8 H+[endoplasmic reticulum] + 8 phosphate [endoplasmic reticulum] + 8 ADP [endoplasmic reticulum] + KLMA_80068_misf [endoplasmic reticulum]

4648. KLMA 80068 cycle accumulation sec acc kar2p complex
   80 H2O[endoplasmic reticulum] + 80 ATP [endoplasmic reticulum] + KLMA_80068_misf2 [endoplasmic reticulum] -> 80 H+[endoplasmic reticulum] + 80 phosphate [endoplasmic reticulum] + 80 ADP [endoplasmic reticulum] + KLMA_80068_misfolding_acc [endoplasmic reticulum]

4649. KLMA_60419_GPI_the luminal part of the protein is attached to a GPI anchor via a phosphoethanolaminethe luminal part of the protein is attached to a GPI anchor via a phosphoethanolamine_GPIR_complex
   6-O-2-O-((2-aminoethyl)phosphoryl)-alpha-D-mannosyl-(1-2)-{alpha-D-mannosyl-2-O-((2-aminoethyl)phosphoryl)-(1-2)-alpha-D-mannosyl-(1-6)-2-O-((2-aminoethyl)phosphoryl)-alpha-D-mannosyl-(1-4)-alpha-D-glucosaminyl}-O-acyl-1-phosphatidyl-1D-myo-inositol [endoplasmic reticulum] + KLMA_60419 [endoplasmic reticulum] -> H2O[endoplasmic reticulum] + KLMA_60419_GPI_G1 [endoplasmic reticulum]

4650. KLMA_60419_GPI_removes the acyl chain from the inositol_Bst1p
   KLMA_60419_GPI_G1 [endoplasmic reticulum] -> palmitate [endoplasmic reticulum membrane] + KLMA_60419_GPI_G2 [endoplasmic reticulum]

4651. KLMA_80068_COPII_TransM_ERGL1B_sec_Sec12p_Sar1p_Sec23p_Sec24p_Bet1p_Bos1p_complex Pre budding complex forming for soluble proteins
   H2O[endoplasmic reticulum] + GTP [endoplasmic reticulum] + KLMA_80068 [endoplasmic reticulum] -> H+[endoplasmic reticulum] + GDP [endoplasmic reticulum] + phosphate [endoplasmic reticulum] + KLMA_80068_COP_coated [endoplasmic reticulum]

4652. KLMA_80068_COPII_common_ERGLA_Sec12p_Sar1p_Sec23p_Sec24p_Erv29p COPII formation
   KLMA_80068_COP_coated [endoplasmic reticulum] -> KLMA 80068 COP coated [cytoplasm]

4653. KLMA_80068_COPII_common_ERGLA_Ypt1p_Uso1p_bug1p_Bet3p_Bet5p_Trs20p_Trs23p_Trs31p_Trs33p COPII fusion
   H2O [cytoplasm] + GTP [cytoplasm] + KLMA 80068 COP coated [cytoplasm] -> H+ [cytoplasm] + phosphate [cytoplasm] + GDP [cytoplasm] + KLMA_80068[Golgi] [Golgi]

4654. KLMA_80071_OG_M1_ERNG_FLI_NG_Cwh41p_complex ER Glycan trimming I
   5 H2O[endoplasmic reticulum] + KLMA_80071_OG_M1_G3M9 [endoplasmic reticulum] -> 5 D-glucose[endoplasmic reticulum] + KLMA_80071_OG_M1_G2M9 [endoplasmic reticulum]

4655. KLMA_80071_OG_M1_ERNG_FLII_NG_Rot2p_complex ER Glycan trimming II
   5 H2O[endoplasmic reticulum] + KLMA_80071_OG_M1_G2M9 [endoplasmic reticulum] -> 5 D-glucose[endoplasmic reticulum] + KLMA_80071_OG_M1_G1M9 [endoplasmic reticulum]

4656. KLMA_80071_OG_M1_ERNG_FLIII_NG_Rot2p_complex ER Glycan trimming III
   5 H2O[endoplasmic reticulum] + KLMA_80071_OG_M1_G1M9 [endoplasmic reticulum] -> 5 D-glucose[endoplasmic reticulum] + KLMA_80071_OG_M1_M9 [endoplasmic reticulum]

4657. KLMA_80071_OG_M1_ERNG_FLIV_NG_Mns1p_complex ER demanosylation I
   5 H2O[endoplasmic reticulum] + KLMA_80071_OG_M1_M9 [endoplasmic reticulum] -> 5 D-mannose [endoplasmic reticulum] + KLMA_80071_OG_M1_M8 [endoplasmic reticulum]

4658. KLMA_80071_OG_M1_M8_COPII_TransM_ERGL1B_sec_Sec12p_Sar1p_Sec23p_Sec24p_Bet1p_Bos1p_complex Pre budding complex forming for soluble proteins
   H2O[endoplasmic reticulum] + GTP [endoplasmic reticulum] + KLMA_80071_OG_M1_M8 [endoplasmic reticulum] -> H+[endoplasmic reticulum] + GDP [endoplasmic reticulum] + phosphate [endoplasmic reticulum] + KLMA_80071_OG_M1_M8_COP_coated [endoplasmic reticulum]

4659. KLMA_80071_OG_M1_M8_COPII_common_ERGLA_Sec12p_Sar1p_Sec23p_Sec24p_Erv29p COPII formation
   KLMA_80071_OG_M1_M8_COP_coated [endoplasmic reticulum] -> KLMA 80071 OG M1 M8 COP coated [cytoplasm]

4660. KLMA_80071_OG_M1_M8_COPII_common_ERGLA_Ypt1p_Uso1p_bug1p_Bet3p_Bet5p_Trs20p_Trs23p_Trs31p_Trs33p COPII fusion
   H2O [cytoplasm] + GTP [cytoplasm] + KLMA 80071 OG M1 M8 COP coated [cytoplasm] -> H+ [cytoplasm] + phosphate [cytoplasm] + GDP [cytoplasm] + KLMA 80071 OG M1 M8[Golgi] [Golgi]

4661. KLMA 80071 OG M1 M9 ERAD misfold sec Kar2p complex
   15 H2O[endoplasmic reticulum] + 15 ATP [endoplasmic reticulum] + KLMA_80071_OG_M1_M9 [endoplasmic reticulum] -> 15 H+[endoplasmic reticulum] + 15 phosphate [endoplasmic reticulum] + 15 ADP [endoplasmic reticulum] + KLMA_80071_OG_M1_M9_misf [endoplasmic reticulum]

4662. KLMA_80071_OG_M1_M9_ER demanosylation_s_ERAD3A_sec_Mns1p_complex
   5 H2O[endoplasmic reticulum] + KLMA_80071_OG_M1_M9_misf_G1 [endoplasmic reticulum] -> 5 D-mannose [endoplasmic reticulum] + KLMA_80071_OG_M1_M9_misf_G2 [endoplasmic reticulum]

4663. KLMA_80071_OG_M1_M9_ERNG_FL_NG_Htm1p_Pdi1P complex ER demanosylation
   5 H2O[endoplasmic reticulum] + KLMA_80071_OG_M1_M9_misf_G2 [endoplasmic reticulum] -> 5 D-mannose [endoplasmic reticulum] + KLMA_80071_OG_M1_M9_misf_G3 [endoplasmic reticulum]

4664. KLMA 80071 OG M1 M9 cycle accumulation sec acc kar2p complex
   150 H2O[endoplasmic reticulum] + 150 ATP [endoplasmic reticulum] + KLMA_80071_OG_M1_M9_misf2 [endoplasmic reticulum] -> 150 H+[endoplasmic reticulum] + 150 phosphate [endoplasmic reticulum] + 150 ADP [endoplasmic reticulum] + KLMA_80071_OG_M1_M9_misfolding_acc [endoplasmic reticulum]

4665. KLMA_80074_ERNG_FLI_NG_Cwh41p_complex ER Glycan trimming I
   3 H2O[endoplasmic reticulum] + KLMA_80074_G3M9 [endoplasmic reticulum] -> 3 D-glucose[endoplasmic reticulum] + KLMA_80074_G2M9 [endoplasmic reticulum]

4666. KLMA_80074_ERNG_FLII_NG_Rot2p_complex ER Glycan trimming II
   3 H2O[endoplasmic reticulum] + KLMA_80074_G2M9 [endoplasmic reticulum] -> 3 D-glucose[endoplasmic reticulum] + KLMA_80074_G1M9 [endoplasmic reticulum]

4667. KLMA_80074_ERNG_FLIII_NG_Rot2p_complex ER Glycan trimming III
   3 H2O[endoplasmic reticulum] + KLMA_80074_G1M9 [endoplasmic reticulum] -> 3 D-glucose[endoplasmic reticulum] + KLMA_80074_M9 [endoplasmic reticulum]

4668. KLMA_80074_ERNG_FLIV_NG_Mns1p_complex ER demanosylation I
   3 H2O[endoplasmic reticulum] + KLMA_80074_M9 [endoplasmic reticulum] -> 3 D-mannose [endoplasmic reticulum] + KLMA_80074_M8 [endoplasmic reticulum]

4669. KLMA_80074_M8_COPII_TransM_ERGL1B_sec_Sec12p_Sar1p_Sec23p_Sec24p_Bet1p_Bos1p_complex Pre budding complex forming for soluble proteins
   H2O[endoplasmic reticulum] + GTP [endoplasmic reticulum] + KLMA_80074_M8 [endoplasmic reticulum] -> H+[endoplasmic reticulum] + GDP [endoplasmic reticulum] + phosphate [endoplasmic reticulum] + KLMA_80074_M8_COP_coated [endoplasmic reticulum]

4670. KLMA_80074_M8_COPII_common_ERGLA_Sec12p_Sar1p_Sec23p_Sec24p_Erv29p COPII formation
   KLMA_80074_M8_COP_coated [endoplasmic reticulum] -> KLMA 80074 M8 COP coated [cytoplasm]

4671. KLMA_80074_M8_COPII_common_ERGLA_Ypt1p_Uso1p_bug1p_Bet3p_Bet5p_Trs20p_Trs23p_Trs31p_Trs33p COPII fusion
   H2O [cytoplasm] + GTP [cytoplasm] + KLMA 80074 M8 COP coated [cytoplasm] -> H+ [cytoplasm] + phosphate [cytoplasm] + GDP [cytoplasm] + KLMA 80074 M8[Golgi] [Golgi]

4672. KLMA 80074 M9 ERAD misfold sec Kar2p complex
   13 H2O[endoplasmic reticulum] + 13 ATP [endoplasmic reticulum] + KLMA_80074_M9 [endoplasmic reticulum] -> 13 H+[endoplasmic reticulum] + 13 phosphate [endoplasmic reticulum] + 13 ADP [endoplasmic reticulum] + KLMA_80074_M9_misf [endoplasmic reticulum]

4673. KLMA_80074_M9_ER demanosylation_s_ERAD3A_sec_Mns1p_complex
   3 H2O[endoplasmic reticulum] + KLMA_80074_M9_misf_G1 [endoplasmic reticulum] -> 3 D-mannose [endoplasmic reticulum] + KLMA_80074_M9_misf_G2 [endoplasmic reticulum]

4674. KLMA_80074_M9_ERNG_FL_NG_Htm1p_Pdi1P complex ER demanosylation
   3 H2O[endoplasmic reticulum] + KLMA_80074_M9_misf_G2 [endoplasmic reticulum] -> 3 D-mannose [endoplasmic reticulum] + KLMA_80074_M9_misf_G3 [endoplasmic reticulum]

4675. KLMA 80074 M9 cycle accumulation sec acc kar2p complex
   130 H2O[endoplasmic reticulum] + 130 ATP [endoplasmic reticulum] + KLMA_80074_M9_misf2 [endoplasmic reticulum] -> 130 H+[endoplasmic reticulum] + 130 phosphate [endoplasmic reticulum] + 130 ADP [endoplasmic reticulum] + KLMA_80074_M9_misfolding_acc [endoplasmic reticulum]

4676. KLMA 80101 ERAD misfold sec Kar2p complex
   14 H2O[endoplasmic reticulum] + 14 ATP [endoplasmic reticulum] + KLMA_80101 [endoplasmic reticulum] -> 14 H+[endoplasmic reticulum] + 14 phosphate [endoplasmic reticulum] + 14 ADP [endoplasmic reticulum] + KLMA_80101_misf [endoplasmic reticulum]

4677. KLMA 80101 cycle accumulation sec acc kar2p complex
   140 H2O[endoplasmic reticulum] + 140 ATP [endoplasmic reticulum] + KLMA_80101_misf2 [endoplasmic reticulum] -> 140 H+[endoplasmic reticulum] + 140 phosphate [endoplasmic reticulum] + 140 ADP [endoplasmic reticulum] + KLMA_80101_misfolding_acc [endoplasmic reticulum]

4678. KLMA_80101_COPII_TransM_ERGL1B_sec_Sec12p_Sar1p_Sec23p_Sec24p_Bet1p_Bos1p_complex Pre budding complex forming for soluble proteins
   H2O[endoplasmic reticulum] + GTP [endoplasmic reticulum] + KLMA_80101 [endoplasmic reticulum] -> H+[endoplasmic reticulum] + GDP [endoplasmic reticulum] + phosphate [endoplasmic reticulum] + KLMA_80101_COP_coated [endoplasmic reticulum]

4679. KLMA_80101_COPII_common_ERGLA_Sec12p_Sar1p_Sec23p_Sec24p_Erv29p COPII formation
   KLMA_80101_COP_coated [endoplasmic reticulum] -> KLMA 80101 COP coated [cytoplasm]

4680. KLMA_80101_COPII_common_ERGLA_Ypt1p_Uso1p_bug1p_Bet3p_Bet5p_Trs20p_Trs23p_Trs31p_Trs33p COPII fusion
   H2O [cytoplasm] + GTP [cytoplasm] + KLMA 80101 COP coated [cytoplasm] -> H+ [cytoplasm] + phosphate [cytoplasm] + GDP [cytoplasm] + KLMA_80101[Golgi] [Golgi]

4681. KLMA_80106_ERNG_FLI_NG_Cwh41p_complex ER Glycan trimming I
   2 H2O[endoplasmic reticulum] + KLMA_80106_G3M9 [endoplasmic reticulum] -> 2 D-glucose[endoplasmic reticulum] + KLMA_80106_G2M9 [endoplasmic reticulum]

4682. KLMA_80106_ERNG_FLII_NG_Rot2p_complex ER Glycan trimming II
   2 H2O[endoplasmic reticulum] + KLMA_80106_G2M9 [endoplasmic reticulum] -> 2 D-glucose[endoplasmic reticulum] + KLMA_80106_G1M9 [endoplasmic reticulum]

4683. KLMA_80106_ERNG_FLIII_NG_Rot2p_complex ER Glycan trimming III
   2 H2O[endoplasmic reticulum] + KLMA_80106_G1M9 [endoplasmic reticulum] -> 2 D-glucose[endoplasmic reticulum] + KLMA_80106_M9 [endoplasmic reticulum]

4684. KLMA_80106_ERNG_FLIV_NG_Mns1p_complex ER demanosylation I
   2 H2O[endoplasmic reticulum] + KLMA_80106_M9 [endoplasmic reticulum] -> 2 D-mannose [endoplasmic reticulum] + KLMA_80106_M8 [endoplasmic reticulum]

4685. KLMA_80106_M8_COPII_TransM_ERGL1B_sec_Sec12p_Sar1p_Sec23p_Sec24p_Bet1p_Bos1p_complex Pre budding complex forming for soluble proteins
   H2O[endoplasmic reticulum] + GTP [endoplasmic reticulum] + KLMA_80106_M8 [endoplasmic reticulum] -> H+[endoplasmic reticulum] + GDP [endoplasmic reticulum] + phosphate [endoplasmic reticulum] + KLMA_80106_M8_COP_coated [endoplasmic reticulum]

4686. KLMA_80106_M8_COPII_common_ERGLA_Sec12p_Sar1p_Sec23p_Sec24p_Erv29p COPII formation
   KLMA_80106_M8_COP_coated [endoplasmic reticulum] -> KLMA 80106 M8 COP coated [cytoplasm]

4687. KLMA_80106_M8_COPII_common_ERGLA_Ypt1p_Uso1p_bug1p_Bet3p_Bet5p_Trs20p_Trs23p_Trs31p_Trs33p COPII fusion
   H2O [cytoplasm] + GTP [cytoplasm] + KLMA 80106 M8 COP coated [cytoplasm] -> H+ [cytoplasm] + phosphate [cytoplasm] + GDP [cytoplasm] + KLMA 80106 M8[Golgi] [Golgi]

4688. KLMA 80106 M9 ERAD misfold sec Kar2p complex
   7 H2O[endoplasmic reticulum] + 7 ATP [endoplasmic reticulum] + KLMA_80106_M9 [endoplasmic reticulum] -> 7 H+[endoplasmic reticulum] + 7 phosphate [endoplasmic reticulum] + 7 ADP [endoplasmic reticulum] + KLMA_80106_M9_misf [endoplasmic reticulum]

4689. KLMA_80106_M9_ER demanosylation_s_ERAD3A_sec_Mns1p_complex
   2 H2O[endoplasmic reticulum] + KLMA_80106_M9_misf_G1 [endoplasmic reticulum] -> 2 D-mannose [endoplasmic reticulum] + KLMA_80106_M9_misf_G2 [endoplasmic reticulum]

4690. KLMA_80106_M9_ERNG_FL_NG_Htm1p_Pdi1P complex ER demanosylation
   2 H2O[endoplasmic reticulum] + KLMA_80106_M9_misf_G2 [endoplasmic reticulum] -> 2 D-mannose [endoplasmic reticulum] + KLMA_80106_M9_misf_G3 [endoplasmic reticulum]

4691. KLMA 80106 M9 cycle accumulation sec acc kar2p complex
   70 H2O[endoplasmic reticulum] + 70 ATP [endoplasmic reticulum] + KLMA_80106_M9_misf2 [endoplasmic reticulum] -> 70 H+[endoplasmic reticulum] + 70 phosphate [endoplasmic reticulum] + 70 ADP [endoplasmic reticulum] + KLMA_80106_M9_misfolding_acc [endoplasmic reticulum]

4692. KLMA_80122_GPI_removal of the unsaturated acyl chain at the sn-2 position of diacylglycerol to form lyso-GPI_Per1p
   H2O[endoplasmic reticulum] + KLMA_80122_GPI_G2 [endoplasmic reticulum] -> oleate [endoplasmic reticulum] + KLMA_80122_GPI_G3 [endoplasmic reticulum]

4693. KLMA_80122_GPI_G6_OG_M1_M9_ER demanosylation_s_ERAD3A_sec_Mns1p_complex
   H2O[endoplasmic reticulum] + KLMA_80122_GPI_G6_OG_M1_M9_misf_G1 [endoplasmic reticulum] -> D-mannose [endoplasmic reticulum] + KLMA_80122_GPI_G6_OG_M1_M9_misf_G2 [endoplasmic reticulum]

4694. KLMA_80122_GPI_G6_OG_M1_M9_ERNG_FL_NG_Htm1p_Pdi1P complex ER demanosylation
   H2O[endoplasmic reticulum] + KLMA_80122_GPI_G6_OG_M1_M9_misf_G2 [endoplasmic reticulum] -> D-mannose [endoplasmic reticulum] + KLMA_80122_GPI_G6_OG_M1_M9_misf_G3 [endoplasmic reticulum]

4695. KLMA 80122 GPI G6 OG M1 M9 GPImisfoldII
   H2O[endoplasmic reticulum] + KLMA_80122_GPI_G6_OG_M1_M9_misf_G3 [endoplasmic reticulum] -> 6-O-2-O-alpha-D-mannosyl-(1-2)-{alpha-D-mannosyl-2-O-((2-aminoethyl)phosphoryl)-(1-2)-alpha-D-mannosyl-(1-6)-2-O-((2-aminoethyl)phosphoryl)-alpha-D-mannosyl-(1-4)-alpha-D-glucosaminyl}-O-inositol-P-ceramide C (C26) [endoplasmic reticulum] + KLMA_80122_GPI_G6_OG_M1_M9_misf_G4 [endoplasmic reticulum]

4696. KLMA 80122 GPI G6 OG M1 M9 cycle accumulation sec acc kar2p complex
   100 H2O[endoplasmic reticulum] + 100 ATP [endoplasmic reticulum] + KLMA_80122_GPI_G6_OG_M1_M9_misf2 [endoplasmic reticulum] -> 100 H+[endoplasmic reticulum] + 100 phosphate [endoplasmic reticulum] + 100 ADP [endoplasmic reticulum] + KLMA_80122_GPI_G6_OG_M1_M9_misfolding_acc [endoplasmic reticulum]

4697. KLMA_80123_ERNG_FLI_NG_Cwh41p_complex ER Glycan trimming I
   H2O[endoplasmic reticulum] + KLMA_80123_G3M9 [endoplasmic reticulum] -> D-glucose[endoplasmic reticulum] + KLMA_80123_G2M9 [endoplasmic reticulum]

4698. KLMA_80123_ERNG_FLII_NG_Rot2p_complex ER Glycan trimming II
   H2O[endoplasmic reticulum] + KLMA_80123_G2M9 [endoplasmic reticulum] -> D-glucose[endoplasmic reticulum] + KLMA_80123_G1M9 [endoplasmic reticulum]

4699. KLMA_80123_ERNG_FLIII_NG_Rot2p_complex ER Glycan trimming III
   H2O[endoplasmic reticulum] + KLMA_80123_G1M9 [endoplasmic reticulum] -> D-glucose[endoplasmic reticulum] + KLMA_80123_M9 [endoplasmic reticulum]

4700. KLMA_80123_ERNG_FLIV_NG_Mns1p_complex ER demanosylation I
   H2O[endoplasmic reticulum] + KLMA_80123_M9 [endoplasmic reticulum] -> D-mannose [endoplasmic reticulum] + KLMA_80123_M8 [endoplasmic reticulum]

4701. KLMA_80123_M8_COPII_TransM_ERGL1B_sec_Sec12p_Sar1p_Sec23p_Sec24p_Bet1p_Bos1p_complex Pre budding complex forming for soluble proteins
   H2O[endoplasmic reticulum] + GTP [endoplasmic reticulum] + KLMA_80123_M8 [endoplasmic reticulum] -> H+[endoplasmic reticulum] + GDP [endoplasmic reticulum] + phosphate [endoplasmic reticulum] + KLMA_80123_M8_COP_coated [endoplasmic reticulum]

4702. KLMA_80123_M8_COPII_common_ERGLA_Sec12p_Sar1p_Sec23p_Sec24p_Erv29p COPII formation
   KLMA_80123_M8_COP_coated [endoplasmic reticulum] -> KLMA 80123 M8 COP coated [cytoplasm]

4703. KLMA_80123_M8_COPII_common_ERGLA_Ypt1p_Uso1p_bug1p_Bet3p_Bet5p_Trs20p_Trs23p_Trs31p_Trs33p COPII fusion
   H2O [cytoplasm] + GTP [cytoplasm] + KLMA 80123 M8 COP coated [cytoplasm] -> H+ [cytoplasm] + phosphate [cytoplasm] + GDP [cytoplasm] + KLMA 80123 M8[Golgi] [Golgi]

4704. KLMA 80123 M9 ERAD misfold sec Kar2p complex
   10 H2O[endoplasmic reticulum] + 10 ATP [endoplasmic reticulum] + KLMA_80123_M9 [endoplasmic reticulum] -> 10 H+[endoplasmic reticulum] + 10 phosphate [endoplasmic reticulum] + 10 ADP [endoplasmic reticulum] + KLMA_80123_M9_misf [endoplasmic reticulum]

4705. KLMA_80123_M9_ER demanosylation_s_ERAD3A_sec_Mns1p_complex
   H2O[endoplasmic reticulum] + KLMA_80123_M9_misf_G1 [endoplasmic reticulum] -> D-mannose [endoplasmic reticulum] + KLMA_80123_M9_misf_G2 [endoplasmic reticulum]

4706. KLMA_80123_M9_ERNG_FL_NG_Htm1p_Pdi1P complex ER demanosylation
   H2O[endoplasmic reticulum] + KLMA_80123_M9_misf_G2 [endoplasmic reticulum] -> D-mannose [endoplasmic reticulum] + KLMA_80123_M9_misf_G3 [endoplasmic reticulum]

4707. KLMA 80123 M9 cycle accumulation sec acc kar2p complex
   100 H2O[endoplasmic reticulum] + 100 ATP [endoplasmic reticulum] + KLMA_80123_M9_misf2 [endoplasmic reticulum] -> 100 H+[endoplasmic reticulum] + 100 phosphate [endoplasmic reticulum] + 100 ADP [endoplasmic reticulum] + KLMA_80123_M9_misfolding_acc [endoplasmic reticulum]

4708. KLMA_80151_ERNG_FLI_NG_Cwh41p_complex ER Glycan trimming I
   3 H2O[endoplasmic reticulum] + KLMA_80151_G3M9 [endoplasmic reticulum] -> 3 D-glucose[endoplasmic reticulum] + KLMA_80151_G2M9 [endoplasmic reticulum]

4709. KLMA_80151_ERNG_FLII_NG_Rot2p_complex ER Glycan trimming II
   3 H2O[endoplasmic reticulum] + KLMA_80151_G2M9 [endoplasmic reticulum] -> 3 D-glucose[endoplasmic reticulum] + KLMA_80151_G1M9 [endoplasmic reticulum]

4710. KLMA_80151_ERNG_FLIII_NG_Rot2p_complex ER Glycan trimming III
   3 H2O[endoplasmic reticulum] + KLMA_80151_G1M9 [endoplasmic reticulum] -> 3 D-glucose[endoplasmic reticulum] + KLMA_80151_M9 [endoplasmic reticulum]

4711. KLMA_80151_ERNG_FLIV_NG_Mns1p_complex ER demanosylation I
   3 H2O[endoplasmic reticulum] + KLMA_80151_M9 [endoplasmic reticulum] -> 3 D-mannose [endoplasmic reticulum] + KLMA_80151_M8 [endoplasmic reticulum]

4712. KLMA_80151_M8_s_COPII_normal_ERGL1A_sec_Sec12p_Sar1p_Sec23p_Sec24p_Erv29p_Bet1p_Bos1p_complex Pre budding complex forming for soluble proteins
   H2O[endoplasmic reticulum] + GTP [endoplasmic reticulum] + KLMA_80151_M8 [endoplasmic reticulum] -> H+[endoplasmic reticulum] + GDP [endoplasmic reticulum] + phosphate [endoplasmic reticulum] + KLMA_80151_M8_COP_coated [endoplasmic reticulum]

4713. KLMA_80151_M8_COPII_common_ERGLA_Sec12p_Sar1p_Sec23p_Sec24p_Erv29p COPII formation
   KLMA_80151_M8_COP_coated [endoplasmic reticulum] -> KLMA 80151 M8 COP coated [cytoplasm]

4714. KLMA_80151_M8_COPII_common_ERGLA_Ypt1p_Uso1p_bug1p_Bet3p_Bet5p_Trs20p_Trs23p_Trs31p_Trs33p COPII fusion
   H2O [cytoplasm] + GTP [cytoplasm] + KLMA 80151 M8 COP coated [cytoplasm] -> H+ [cytoplasm] + phosphate [cytoplasm] + GDP [cytoplasm] + KLMA 80151 M8[Golgi] [Golgi]

4715. KLMA 80151 M9 ERAD misfold sec Kar2p complex
   14 H2O[endoplasmic reticulum] + 14 ATP [endoplasmic reticulum] + KLMA_80151_M9 [endoplasmic reticulum] -> 14 H+[endoplasmic reticulum] + 14 phosphate [endoplasmic reticulum] + 14 ADP [endoplasmic reticulum] + KLMA_80151_M9_misf [endoplasmic reticulum]

4716. KLMA_70218_GPI_the luminal part of the protein is attached to a GPI anchor via a phosphoethanolaminethe luminal part of the protein is attached to a GPI anchor via a phosphoethanolamine_GPIR_complex
   6-O-2-O-((2-aminoethyl)phosphoryl)-alpha-D-mannosyl-(1-2)-{alpha-D-mannosyl-2-O-((2-aminoethyl)phosphoryl)-(1-2)-alpha-D-mannosyl-(1-6)-2-O-((2-aminoethyl)phosphoryl)-alpha-D-mannosyl-(1-4)-alpha-D-glucosaminyl}-O-acyl-1-phosphatidyl-1D-myo-inositol [endoplasmic reticulum] + KLMA_70218 [endoplasmic reticulum] -> H2O[endoplasmic reticulum] + KLMA_70218_GPI_G1 [endoplasmic reticulum]

4717. KLMA_70218_GPI_removes the acyl chain from the inositol_Bst1p
   KLMA_70218_GPI_G1 [endoplasmic reticulum] -> palmitate [endoplasmic reticulum membrane] + KLMA_70218_GPI_G2 [endoplasmic reticulum]

4718. KLMA_80151_M9_ER demanosylation_s_ERAD3A_sec_Mns1p_complex
   3 H2O[endoplasmic reticulum] + KLMA_80151_M9_misf_G1 [endoplasmic reticulum] -> 3 D-mannose [endoplasmic reticulum] + KLMA_80151_M9_misf_G2 [endoplasmic reticulum]

4719. KLMA_80151_M9_ERNG_FL_NG_Htm1p_Pdi1P complex ER demanosylation
   3 H2O[endoplasmic reticulum] + KLMA_80151_M9_misf_G2 [endoplasmic reticulum] -> 3 D-mannose [endoplasmic reticulum] + KLMA_80151_M9_misf_G3 [endoplasmic reticulum]

4720. KLMA 80151 M9 cycle accumulation sec acc kar2p complex
   140 H2O[endoplasmic reticulum] + 140 ATP [endoplasmic reticulum] + KLMA_80151_M9_misf2 [endoplasmic reticulum] -> 140 H+[endoplasmic reticulum] + 140 phosphate [endoplasmic reticulum] + 140 ADP [endoplasmic reticulum] + KLMA_80151_M9_misfolding_acc [endoplasmic reticulum]

4721. KLMA 80174 ERAD misfold sec Kar2p complex
   14 H2O[endoplasmic reticulum] + 14 ATP [endoplasmic reticulum] + KLMA_80174 [endoplasmic reticulum] -> 14 H+[endoplasmic reticulum] + 14 phosphate [endoplasmic reticulum] + 14 ADP [endoplasmic reticulum] + KLMA_80174_misf [endoplasmic reticulum]

4722. KLMA 80174 cycle accumulation sec acc kar2p complex
   140 H2O[endoplasmic reticulum] + 140 ATP [endoplasmic reticulum] + KLMA_80174_misf2 [endoplasmic reticulum] -> 140 H+[endoplasmic reticulum] + 140 phosphate [endoplasmic reticulum] + 140 ADP [endoplasmic reticulum] + KLMA_80174_misfolding_acc [endoplasmic reticulum]

4723. KLMA_80174_COPII_TransM_ERGL1B_sec_Sec12p_Sar1p_Sec23p_Sec24p_Bet1p_Bos1p_complex Pre budding complex forming for soluble proteins
   H2O[endoplasmic reticulum] + GTP [endoplasmic reticulum] + KLMA_80174 [endoplasmic reticulum] -> H+[endoplasmic reticulum] + GDP [endoplasmic reticulum] + phosphate [endoplasmic reticulum] + KLMA_80174_COP_coated [endoplasmic reticulum]

4724. KLMA_80174_COPII_common_ERGLA_Sec12p_Sar1p_Sec23p_Sec24p_Erv29p COPII formation
   KLMA_80174_COP_coated [endoplasmic reticulum] -> KLMA 80174 COP coated [cytoplasm]

4725. KLMA_80174_COPII_common_ERGLA_Ypt1p_Uso1p_bug1p_Bet3p_Bet5p_Trs20p_Trs23p_Trs31p_Trs33p COPII fusion
   H2O [cytoplasm] + GTP [cytoplasm] + KLMA 80174 COP coated [cytoplasm] -> H+ [cytoplasm] + phosphate [cytoplasm] + GDP [cytoplasm] + KLMA_80174[Golgi] [Golgi]

4726. KLMA 80179 ERAD misfold sec Kar2p complex
   13 H2O[endoplasmic reticulum] + 13 ATP [endoplasmic reticulum] + KLMA_80179 [endoplasmic reticulum] -> 13 H+[endoplasmic reticulum] + 13 phosphate [endoplasmic reticulum] + 13 ADP [endoplasmic reticulum] + KLMA_80179_misf [endoplasmic reticulum]

4727. KLMA 80179 cycle accumulation sec acc kar2p complex
   130 H2O[endoplasmic reticulum] + 130 ATP [endoplasmic reticulum] + KLMA_80179_misf2 [endoplasmic reticulum] -> 130 H+[endoplasmic reticulum] + 130 phosphate [endoplasmic reticulum] + 130 ADP [endoplasmic reticulum] + KLMA_80179_misfolding_acc [endoplasmic reticulum]

4728. KLMA_80179_COPII_TransM_ERGL1B_sec_Sec12p_Sar1p_Sec23p_Sec24p_Bet1p_Bos1p_complex Pre budding complex forming for soluble proteins
   H2O[endoplasmic reticulum] + GTP [endoplasmic reticulum] + KLMA_80179 [endoplasmic reticulum] -> H+[endoplasmic reticulum] + GDP [endoplasmic reticulum] + phosphate [endoplasmic reticulum] + KLMA_80179_COP_coated [endoplasmic reticulum]

4729. KLMA_80179_COPII_common_ERGLA_Sec12p_Sar1p_Sec23p_Sec24p_Erv29p COPII formation
   KLMA_80179_COP_coated [endoplasmic reticulum] -> KLMA 80179 COP coated [cytoplasm]

4730. KLMA_80179_COPII_common_ERGLA_Ypt1p_Uso1p_bug1p_Bet3p_Bet5p_Trs20p_Trs23p_Trs31p_Trs33p COPII fusion
   H2O [cytoplasm] + GTP [cytoplasm] + KLMA 80179 COP coated [cytoplasm] -> H+ [cytoplasm] + phosphate [cytoplasm] + GDP [cytoplasm] + KLMA_80179[Golgi] [Golgi]

4731. KLMA 80185 ERAD misfold sec Kar2p complex
   8 H2O[endoplasmic reticulum] + 8 ATP [endoplasmic reticulum] + KLMA_80185 [endoplasmic reticulum] -> 8 H+[endoplasmic reticulum] + 8 phosphate [endoplasmic reticulum] + 8 ADP [endoplasmic reticulum] + KLMA_80185_misf [endoplasmic reticulum]

4732. KLMA 80185 cycle accumulation sec acc kar2p complex
   80 H2O[endoplasmic reticulum] + 80 ATP [endoplasmic reticulum] + KLMA_80185_misf2 [endoplasmic reticulum] -> 80 H+[endoplasmic reticulum] + 80 phosphate [endoplasmic reticulum] + 80 ADP [endoplasmic reticulum] + KLMA_80185_misfolding_acc [endoplasmic reticulum]

4733. KLMA_80185_s_COPII_normal_ERGL1A_sec_Sec12p_Sar1p_Sec23p_Sec24p_Erv29p_Bet1p_Bos1p_complex Pre budding complex forming for soluble proteins
   H2O[endoplasmic reticulum] + GTP [endoplasmic reticulum] + KLMA_80185 [endoplasmic reticulum] -> H+[endoplasmic reticulum] + GDP [endoplasmic reticulum] + phosphate [endoplasmic reticulum] + KLMA_80185_COP_coated [endoplasmic reticulum]

4734. KLMA_80185_COPII_common_ERGLA_Sec12p_Sar1p_Sec23p_Sec24p_Erv29p COPII formation
   KLMA_80185_COP_coated [endoplasmic reticulum] -> KLMA 80185 COP coated [cytoplasm]

4735. KLMA_80185_COPII_common_ERGLA_Ypt1p_Uso1p_bug1p_Bet3p_Bet5p_Trs20p_Trs23p_Trs31p_Trs33p COPII fusion
   H2O [cytoplasm] + GTP [cytoplasm] + KLMA 80185 COP coated [cytoplasm] -> H+ [cytoplasm] + phosphate [cytoplasm] + GDP [cytoplasm] + KLMA_80185[Golgi] [Golgi]

4736. KLMA_80197_ERNG_FLI_NG_Cwh41p_complex ER Glycan trimming I
   9 H2O[endoplasmic reticulum] + KLMA_80197_G3M9 [endoplasmic reticulum] -> 9 D-glucose[endoplasmic reticulum] + KLMA_80197_G2M9 [endoplasmic reticulum]

4737. KLMA_80197_ERNG_FLII_NG_Rot2p_complex ER Glycan trimming II
   9 H2O[endoplasmic reticulum] + KLMA_80197_G2M9 [endoplasmic reticulum] -> 9 D-glucose[endoplasmic reticulum] + KLMA_80197_G1M9 [endoplasmic reticulum]

4738. KLMA_80197_ERNG_FLIII_NG_Rot2p_complex ER Glycan trimming III
   9 H2O[endoplasmic reticulum] + KLMA_80197_G1M9 [endoplasmic reticulum] -> 9 D-glucose[endoplasmic reticulum] + KLMA_80197_M9 [endoplasmic reticulum]

4739. KLMA_80197_ERNG_FLIV_NG_Mns1p_complex ER demanosylation I
   9 H2O[endoplasmic reticulum] + KLMA_80197_M9 [endoplasmic reticulum] -> 9 D-mannose [endoplasmic reticulum] + KLMA_80197_M8 [endoplasmic reticulum]

4740. KLMA_80197_M8_COPII_TransM_ERGL1B_sec_Sec12p_Sar1p_Sec23p_Sec24p_Bet1p_Bos1p_complex Pre budding complex forming for soluble proteins
   H2O[endoplasmic reticulum] + GTP [endoplasmic reticulum] + KLMA_80197_M8 [endoplasmic reticulum] -> H+[endoplasmic reticulum] + GDP [endoplasmic reticulum] + phosphate [endoplasmic reticulum] + KLMA_80197_M8_COP_coated [endoplasmic reticulum]

4741. KLMA_80197_M8_COPII_common_ERGLA_Sec12p_Sar1p_Sec23p_Sec24p_Erv29p COPII formation
   KLMA_80197_M8_COP_coated [endoplasmic reticulum] -> KLMA 80197 M8 COP coated [cytoplasm]

4742. KLMA_80197_M8_COPII_common_ERGLA_Ypt1p_Uso1p_bug1p_Bet3p_Bet5p_Trs20p_Trs23p_Trs31p_Trs33p COPII fusion
   H2O [cytoplasm] + GTP [cytoplasm] + KLMA 80197 M8 COP coated [cytoplasm] -> H+ [cytoplasm] + phosphate [cytoplasm] + GDP [cytoplasm] + KLMA 80197 M8[Golgi] [Golgi]

4743. KLMA 80197 M9 ERAD misfold sec Kar2p complex
   44 H2O[endoplasmic reticulum] + 44 ATP [endoplasmic reticulum] + KLMA_80197_M9 [endoplasmic reticulum] -> 44 H+[endoplasmic reticulum] + 44 phosphate [endoplasmic reticulum] + 44 ADP [endoplasmic reticulum] + KLMA_80197_M9_misf [endoplasmic reticulum]

4744. KLMA_80197_M9_ER demanosylation_s_ERAD3A_sec_Mns1p_complex
   9 H2O[endoplasmic reticulum] + KLMA_80197_M9_misf_G1 [endoplasmic reticulum] -> 9 D-mannose [endoplasmic reticulum] + KLMA_80197_M9_misf_G2 [endoplasmic reticulum]

4745. KLMA_80197_M9_ERNG_FL_NG_Htm1p_Pdi1P complex ER demanosylation
   9 H2O[endoplasmic reticulum] + KLMA_80197_M9_misf_G2 [endoplasmic reticulum] -> 9 D-mannose [endoplasmic reticulum] + KLMA_80197_M9_misf_G3 [endoplasmic reticulum]

4746. KLMA 80197 M9 cycle accumulation sec acc kar2p complex
   440 H2O[endoplasmic reticulum] + 440 ATP [endoplasmic reticulum] + KLMA_80197_M9_misf2 [endoplasmic reticulum] -> 440 H+[endoplasmic reticulum] + 440 phosphate [endoplasmic reticulum] + 440 ADP [endoplasmic reticulum] + KLMA_80197_M9_misfolding_acc [endoplasmic reticulum]

4747. KLMA 80204 ERAD misfold sec Kar2p complex
   9 H2O[endoplasmic reticulum] + 9 ATP [endoplasmic reticulum] + KLMA_80204 [endoplasmic reticulum] -> 9 H+[endoplasmic reticulum] + 9 phosphate [endoplasmic reticulum] + 9 ADP [endoplasmic reticulum] + KLMA_80204_misf [endoplasmic reticulum]

4748. KLMA 80204 cycle accumulation sec acc kar2p complex
   90 H2O[endoplasmic reticulum] + 90 ATP [endoplasmic reticulum] + KLMA_80204_misf2 [endoplasmic reticulum] -> 90 H+[endoplasmic reticulum] + 90 phosphate [endoplasmic reticulum] + 90 ADP [endoplasmic reticulum] + KLMA_80204_misfolding_acc [endoplasmic reticulum]

4749. KLMA_80204_COPII_TransM_ERGL1B_sec_Sec12p_Sar1p_Sec23p_Sec24p_Bet1p_Bos1p_complex Pre budding complex forming for soluble proteins
   H2O[endoplasmic reticulum] + GTP [endoplasmic reticulum] + KLMA_80204 [endoplasmic reticulum] -> H+[endoplasmic reticulum] + GDP [endoplasmic reticulum] + phosphate [endoplasmic reticulum] + KLMA_80204_COP_coated [endoplasmic reticulum]

4750. KLMA_80204_COPII_common_ERGLA_Sec12p_Sar1p_Sec23p_Sec24p_Erv29p COPII formation
   KLMA_80204_COP_coated [endoplasmic reticulum] -> KLMA 80204 COP coated [cytoplasm]

4751. KLMA_80204_COPII_common_ERGLA_Ypt1p_Uso1p_bug1p_Bet3p_Bet5p_Trs20p_Trs23p_Trs31p_Trs33p COPII fusion
   H2O [cytoplasm] + GTP [cytoplasm] + KLMA 80204 COP coated [cytoplasm] -> H+ [cytoplasm] + phosphate [cytoplasm] + GDP [cytoplasm] + KLMA_80204[Golgi] [Golgi]

4752. KLMA 80208 ERAD misfold sec Kar2p complex
   14 H2O[endoplasmic reticulum] + 14 ATP [endoplasmic reticulum] + KLMA_80208 [endoplasmic reticulum] -> 14 H+[endoplasmic reticulum] + 14 phosphate [endoplasmic reticulum] + 14 ADP [endoplasmic reticulum] + KLMA_80208_misf [endoplasmic reticulum]

4753. KLMA 80208 cycle accumulation sec acc kar2p complex
   140 H2O[endoplasmic reticulum] + 140 ATP [endoplasmic reticulum] + KLMA_80208_misf2 [endoplasmic reticulum] -> 140 H+[endoplasmic reticulum] + 140 phosphate [endoplasmic reticulum] + 140 ADP [endoplasmic reticulum] + KLMA_80208_misfolding_acc [endoplasmic reticulum]

4754. KLMA_80208_s_COPII_normal_ERGL1A_sec_Sec12p_Sar1p_Sec23p_Sec24p_Erv29p_Bet1p_Bos1p_complex Pre budding complex forming for soluble proteins
   H2O[endoplasmic reticulum] + GTP [endoplasmic reticulum] + KLMA_80208 [endoplasmic reticulum] -> H+[endoplasmic reticulum] + GDP [endoplasmic reticulum] + phosphate [endoplasmic reticulum] + KLMA_80208_COP_coated [endoplasmic reticulum]

4755. KLMA_80208_COPII_common_ERGLA_Sec12p_Sar1p_Sec23p_Sec24p_Erv29p COPII formation
   KLMA_80208_COP_coated [endoplasmic reticulum] -> KLMA 80208 COP coated [cytoplasm]

4756. KLMA_80208_COPII_common_ERGLA_Ypt1p_Uso1p_bug1p_Bet3p_Bet5p_Trs20p_Trs23p_Trs31p_Trs33p COPII fusion
   H2O [cytoplasm] + GTP [cytoplasm] + KLMA 80208 COP coated [cytoplasm] -> H+ [cytoplasm] + phosphate [cytoplasm] + GDP [cytoplasm] + KLMA_80208[Golgi] [Golgi]

4757. KLMA 80225 OG M1 ERAD misfold sec Kar2p complex
   14 H2O[endoplasmic reticulum] + 14 ATP [endoplasmic reticulum] + KLMA_80225_OG_M1 [endoplasmic reticulum] -> 14 H+[endoplasmic reticulum] + 14 phosphate [endoplasmic reticulum] + 14 ADP [endoplasmic reticulum] + KLMA_80225_OG_M1_misf [endoplasmic reticulum]

4758. KLMA 80225 OG M1 cycle accumulation sec acc kar2p complex
   140 H2O[endoplasmic reticulum] + 140 ATP [endoplasmic reticulum] + KLMA_80225_OG_M1_misf2 [endoplasmic reticulum] -> 140 H+[endoplasmic reticulum] + 140 phosphate [endoplasmic reticulum] + 140 ADP [endoplasmic reticulum] + KLMA_80225_OG_M1_misfolding_acc [endoplasmic reticulum]

4759. KLMA_80225_OG_M1_s_COPII_normal_ERGL1A_sec_Sec12p_Sar1p_Sec23p_Sec24p_Erv29p_Bet1p_Bos1p_complex Pre budding complex forming for soluble proteins
   H2O[endoplasmic reticulum] + GTP [endoplasmic reticulum] + KLMA_80225_OG_M1 [endoplasmic reticulum] -> H+[endoplasmic reticulum] + GDP [endoplasmic reticulum] + phosphate [endoplasmic reticulum] + KLMA_80225_OG_M1_COP_coated [endoplasmic reticulum]

Subsystem: Transport